Biosynthesis of cofactors - Myotis myotis (greater mouse-eared bat)
KEGG pathway mmyo01240
Organism: Myotis myotis (greater mouse-eared bat) (Eukaryotes > Animals > Mammals > Chiroptera)
The steps and any description are KEGG's general ones. This genome's genes are matched to them by orthology.
Class: Pathway map

Heme biosynthesis, animals and fungi, glycine => heme (module M00868, complete in this genome)
Step 1: Glycine => 5-Aminolevulinate. Succinyl-CoA + Glycine <=> 5-Aminolevulinate + CoA + CO2 (R00830, EC 2.3.1.37). Catalysed by 5-aminolevulinate synthase: ALAS2 (118653957), ALAS1 (118668417).
Step 2: 5-Aminolevulinate => Porphobilinogen. 2 5-Aminolevulinate <=> Porphobilinogen + 2 H2O (R00036, EC 4.2.1.24). Catalysed by porphobilinogen synthase: ALAD (118667158).
Step 3: Porphobilinogen => Hydroxymethylbilane. 4 Porphobilinogen + H2O <=> Hydroxymethylbilane + 4 Ammonia (R00084, EC 2.5.1.61). Catalysed by hydroxymethylbilane synthase: HMBS (118664199).
Step 4: Hydroxymethylbilane => Uroporphyrinogen III. Hydroxymethylbilane <=> Uroporphyrinogen III + H2O (R03165, EC 4.2.1.75). Catalysed by uroporphyrinogen-III synthase: UROS (118669634).
Step 5: Uroporphyrinogen III => Coproporphyrinogen III. Uroporphyrinogen III <=> Coproporphyrinogen III + 4 CO2 (R03197, EC 4.1.1.37). Catalysed by uroporphyrinogen decarboxylase: UROD (118677194).
Step 6: Coproporphyrinogen III => Protoporphyrinogen IX. Coproporphyrinogen III + Oxygen <=> Protoporphyrinogen IX + 2 CO2 + 2 H2O (R03220, EC 1.3.3.3). Catalysed by coproporphyrinogen III oxidase: CPOX (118676056).
Step 7: Protoporphyrinogen IX => Protoporphyrin. Protoporphyrinogen IX + 3 Oxygen <=> Protoporphyrin + 3 Hydrogen peroxide (R03222, EC 1.3.3.4). Catalysed by protoporphyrinogen/coproporphyrinogen III oxidase: PPOX (118673346).
Step 8: Protoporphyrin => Heme. Protoporphyrin + Fe2+ <=> Heme + 2 H+ (R00310, EC 4.98.1.1). Catalysed by protoporphyrin/coproporphyrin ferrochelatase: FECH (118662861).

NAD biosynthesis, tryptophan => quinolinate => NAD (module M00912, complete in this genome)
Step 1: L-Tryptophan => L-Formylkynurenine. L-Tryptophan + Oxygen <=> L-Formylkynurenine (R00678, EC 1.13.11.11, 1.13.11.52). Catalysed by tryptophan 2,3-dioxygenase: TDO2 (118658599); indoleamine 2,3-dioxygenase: IDO1 (118651942), IDO2 (118652090).
Step 2: L-Formylkynurenine => L-Kynurenine. L-Formylkynurenine + H2O <=> Formate + L-Kynurenine (R01959, EC 3.5.1.9). Catalysed by arylformamidase: AFMID (118671115).
Step 3: L-Kynurenine => 3-Hydroxy-L-kynurenine. L-Kynurenine + Oxygen + NADPH + H+ <=> 3-Hydroxy-L-kynurenine + NADP+ + H2O (R01960, EC 1.14.13.9). Catalysed by kynurenine 3-monooxygenase: KMO (118678883).
Step 4: 3-Hydroxy-L-kynurenine => 3-Hydroxyanthranilate. 3-Hydroxy-L-kynurenine + H2O <=> 3-Hydroxyanthranilate + L-Alanine (R02668, EC 3.7.1.3). Catalysed by kynureninase: KYNU (118662159).
Step 5: 3-Hydroxyanthranilate => 2-Amino-3-carboxymuconate semialdehyde. 3-Hydroxyanthranilate + Oxygen <=> 2-Amino-3-carboxymuconate semialdehyde (R02665, EC 1.13.11.6). Catalysed by 3-hydroxyanthranilate 3,4-dioxygenase: HAAO (118669058).
Step 6: 2-Amino-3-carboxymuconate semialdehyde => Quinolinate. Quinolinate + H2O <=> 2-Amino-3-carboxymuconate semialdehyde (R04293). Non-enzymatic.
Step 7: Quinolinate => Nicotinate D-ribonucleotide. Nicotinate D-ribonucleotide + Diphosphate + CO2 <=> Quinolinate + 5-Phospho-alpha-D-ribose 1-diphosphate (R03348, EC 2.4.2.19). Catalysed by nicotinate-nucleotide pyrophosphorylase (carboxylating): QPRT (118656952).
Step 8: Nicotinate D-ribonucleotide => Deamino-NAD+. ATP + Nicotinate D-ribonucleotide <=> Diphosphate + Deamino-NAD+ (R03005, EC 2.7.7.1, 2.7.7.18). Catalysed by nicotinamide mononucleotide adenylyltransferase: NMNAT3 (118668118), NMNAT2 (118673592), NMNAT1 (118676157).
Step 9: Deamino-NAD+ => NAD+. ATP + Deamino-NAD+ + L-Glutamine + H2O <=> AMP + Diphosphate + NAD+ + L-Glutamate (R00257, EC 6.3.5.1). Catalysed by NAD+ synthase (glutamine-hydrolysing): NADSYN1 (118649102).

Ubiquinone biosynthesis, eukaryotes, 4-hydroxybenzoate + polyprenyl-PP => ubiquinone (module M00128, complete in this genome)
Step 1: 4-Hydroxybenzoate + all-trans-Polyprenyl diphosphate => 4-Hydroxy-3-polyprenylbenzoate. all-trans-Polyprenyl diphosphate + 4-Hydroxybenzoate <=> 4-Hydroxy-3-polyprenylbenzoate + Diphosphate (R05000, EC 2.5.1.39). Catalysed by 4-hydroxybenzoate polyprenyltransferase: COQ2 (118670775).
Step 2: 4-Hydroxy-3-polyprenylbenzoate => 3,4-Dihydroxy-5-polyprenylbenzoate. 4-Hydroxy-3-polyprenylbenzoate + 2 Reduced [2Fe-2S] ferredoxin + Oxygen + 2 H+ <=> 3,4-Dihydroxy-5-polyprenylbenzoate + 2 Oxidized [2Fe-2S] ferredoxin + H2O (R08770, EC 1.14.15.45). Catalysed by 4-hydroxy-3-polyprenylbenzoate 5-hydroxylase / 2-methoxy-6-polyprenylphenol 4-hydroxylase: COQ6 (118657940).
Step 3: 3,4-Dihydroxy-5-polyprenylbenzoate => 3-Methoxy-4-hydroxy-5-polyprenylbenzoate. 3,4-Dihydroxy-5-polyprenylbenzoate + S-Adenosyl-L-methionine <=> 3-Methoxy-4-hydroxy-5-polyprenylbenzoate + S-Adenosyl-L-homocysteine (R08771, EC 2.1.1.114). Catalysed by polyprenyldihydroxybenzoate methyltransferase / 3-demethylubiquinol 3-O-methyltransferase: COQ3 (118659789).
Step 4: 3-Methoxy-4-hydroxy-5-polyprenylbenzoate => 2-Polyprenyl-6-methoxyphenol. 3-Methoxy-4-hydroxy-5-polyprenylbenzoate <=> 2-Polyprenyl-6-methoxyphenol + CO2 (R08772, EC 4.1.1.130). Catalysed by 4-hydroxy-3-methoxy-5-polyprenylbenzoate decarboxylase: COQ4 (118667007).
Step 5: 2-Polyprenyl-6-methoxyphenol => 2-Methoxy-6-all-trans-polyprenyl-1,4-benzoquinol. 2-Polyprenyl-6-methoxyphenol + 2 Reduced [2Fe-2S] ferredoxin + Oxygen + 2 H+ <=> 2-Methoxy-6-all-trans-polyprenyl-1,4-benzoquinol + 2 Oxidized [2Fe-2S] ferredoxin + H2O (R13426, EC 1.14.15.46). Catalysed by 4-hydroxy-3-polyprenylbenzoate 5-hydroxylase / 2-methoxy-6-polyprenylphenol 4-hydroxylase: COQ6.
Step 6: 2-Methoxy-6-all-trans-polyprenyl-1,4-benzoquinol => 5-Methoxy-2-methyl-3-(all-trans-polyprenyl)benzene-1,4-diol. S-Adenosyl-L-methionine + 2-Methoxy-6-all-trans-polyprenyl-1,4-benzoquinol <=> S-Adenosyl-L-homocysteine + 5-Methoxy-2-methyl-3-(all-trans-polyprenyl)benzene-1,4-diol (R09737, EC 2.1.1.201). Catalysed by 2-methoxy-6-polyprenyl-1,4-benzoquinol methylase: COQ5 (118678417).
Step 7: 5-Methoxy-2-methyl-3-(all-trans-polyprenyl)benzene-1,4-diol => 2-Polyprenyl-3-methyl-6-methoxy-1,4-benzoquinone. Reaction R13456. No gene is listed for this step.
Step 8: 2-Polyprenyl-3-methyl-6-methoxy-1,4-benzoquinone => 2-Polyprenyl-3-methyl-5-hydroxy-6-methoxy-1,4-benzoquinone. 2-Polyprenyl-3-methyl-6-methoxy-1,4-benzoquinone + NADH + Oxygen <=> 2-Polyprenyl-3-methyl-5-hydroxy-6-methoxy-1,4-benzoquinone + NAD+ + H2O (R13408, EC 1.14.13.253). Catalysed by 3-demethoxyubiquinone 3-hydroxylase (NADH): COQ7 (118655651).
Step 9: 2-Polyprenyl-3-methyl-5-hydroxy-6-methoxy-1,4-benzoquinone => Ubiquinone. 2-Polyprenyl-3-methyl-5-hydroxy-6-methoxy-1,4-benzoquinone + S-Adenosyl-L-methionine <=> Ubiquinone + S-Adenosyl-L-homocysteine (R08781, EC 2.1.1.64). Catalysed by polyprenyldihydroxybenzoate methyltransferase / 3-demethylubiquinol 3-O-methyltransferase: COQ3.

Adenine ribonucleotide biosynthesis, IMP => ADP,ATP (module M00049, complete in this genome)
Step 1: IMP => N6-(1,2-Dicarboxyethyl)-AMP. GTP + IMP + L-Aspartate <=> GDP + Orthophosphate + N6-(1,2-Dicarboxyethyl)-AMP (R01135, EC 6.3.4.4). Catalysed by adenylosuccinate synthase: ADSS1 (118655044), ADSS2 (118678776).
Step 2: N6-(1,2-Dicarboxyethyl)-AMP => AMP. N6-(1,2-Dicarboxyethyl)-AMP <=> Fumarate + AMP (R01083, EC 4.3.2.2). Catalysed by adenylosuccinate lyase: ADSL (118651160).
Step 3: AMP => ADP. ATP + AMP <=> 2 ADP (R00127, EC 2.7.4.3). Catalysed by adenylate kinase: 118658922, AK7 (118660348), 118664893, AK8 (118666929), AK1 (118667027), AK2 (118675949), AK4 (118676081), AK5 (118676731); adenylate kinase: AK6 (118656966); adenylate/nucleoside-diphosphate kinase: AK9 (118660674). Alternatively: Nucleoside triphosphate + AMP <=> NDP + ADP (R00333, EC 2.7.4.10). Catalysed by nucleoside-triphosphate--adenylate kinase: AK3 (118667507).
Step 4: ADP => ATP. ATP + NDP <=> ADP + Nucleoside triphosphate (R00331, EC 2.7.4.6). Catalysed by nucleoside-diphosphate kinase: 118650225, NME4 (118652924), NME3 (118656296), NME6 (118668520), NME2 (118671317), 118671318, NME7 (118673041), 118673548; adenylate/nucleoside-diphosphate kinase: AK9.

Pyrimidine ribonucleotide biosynthesis, UMP => UDP/UTP,CDP/CTP (module M00052, complete in this genome)
Step 1: UMP <=> UDP. ATP + UMP <=> ADP + UDP (R00158, EC 2.7.4.14). Catalysed by UMP-CMP kinase: CMPK1 (118675388); UMP-CMP kinase 2, mitochondrial: CMPK2 (118669313).
Step 2: UDP <=> UTP. ATP + UDP <=> ADP + UTP (R00156, EC 2.7.4.6). Catalysed by nucleoside-diphosphate kinase: 118650225, NME4, NME3, NME6, NME2, 118671318, NME7, 118673548; adenylate/nucleoside-diphosphate kinase: AK9.
Step 3: UTP => CTP. ATP + UTP + Ammonia <=> ADP + Orthophosphate + CTP (R00571, EC 6.3.4.2). Catalysed by CTP synthase: CTPS2 (118654078), CTPS1 (118676043). Alternatively: ATP + UTP + L-Glutamine + H2O <=> ADP + Orthophosphate + CTP + L-Glutamate (R00573, EC 6.3.4.2). Catalysed by CTP synthase: CTPS2, CTPS1.
Step 4: CTP <=> CDP. ATP + CDP <=> ADP + CTP (R00570, EC 2.7.4.6). Catalysed by nucleoside-diphosphate kinase: 118650225, NME4, NME3, NME6, NME2, 118671318, NME7, 118673548; adenylate/nucleoside-diphosphate kinase: AK9.

C1-unit interconversion, eukaryotes (module M00141, complete in this genome)
Step 1: Tetrahydrofolate => 5,10-Methylenetetrahydrofolate. 5,10-Methylenetetrahydrofolate + Glycine + H2O <=> Tetrahydrofolate + L-Serine (R00945, EC 2.1.2.1). Catalysed by glycine hydroxymethyltransferase: SHMT1 (118649396), SHMT2 (118651523).
Step 2: 5,10-Methylenetetrahydrofolate <=> 5,10-Methenyltetrahydrofolate. 5,10-Methylenetetrahydrofolate + NADP+ <=> 5,10-Methenyltetrahydrofolate + NADPH (R01220, EC 1.5.1.5). Catalysed by methylenetetrahydrofolate dehydrogenase (NADP+) / methenyltetrahydrofolate cyclohydrolase / formyltetrahydrofolate synthetase: MTHFD1 (118656389). Alternatively: 5,10-Methylenetetrahydrofolate + NAD+ <=> 5,10-Methenyltetrahydrofolate + NADH (R01218, EC 1.5.1.15). Catalysed by methylenetetrahydrofolate dehydrogenase(NAD+) / 5,10-methenyltetrahydrofolate cyclohydrolase: MTHFD2 (118668841), MTHFD2L (118669831).
Step 3: 5,10-Methenyltetrahydrofolate <=> 10-Formyltetrahydrofolate. 5,10-Methenyltetrahydrofolate + H2O <=> 10-Formyltetrahydrofolate + H+ (R01655, EC 3.5.4.9). Catalysed by methylenetetrahydrofolate dehydrogenase (NADP+) / methenyltetrahydrofolate cyclohydrolase / formyltetrahydrofolate synthetase: MTHFD1; methylenetetrahydrofolate dehydrogenase(NAD+) / 5,10-methenyltetrahydrofolate cyclohydrolase: MTHFD2, MTHFD2L.
Step 4: 10-Formyltetrahydrofolate => Tetrahydrofolate. Tetrahydrofolate + Formate + ATP <=> ADP + Orthophosphate + 10-Formyltetrahydrofolate (R00943, EC 6.3.4.3). Catalysed by methylenetetrahydrofolate dehydrogenase (NADP+) / methenyltetrahydrofolate cyclohydrolase / formyltetrahydrofolate synthetase: MTHFD1; monofunctional C1-tetrahydrofolate synthase, mitochondrial: MTHFD1L (118659910).

Coenzyme A biosynthesis, pantothenate => CoA (module M00120, complete in this genome)
Step 1: Pantothenate => D-4'-Phosphopantothenate. ATP + Pantothenate <=> ADP + D-4'-Phosphopantothenate (R03018, EC 2.7.1.33). Catalysed by type II pantothenate kinase: PANK3 (118657922), PANK2 (118662728), PANK1 (118669976).
Step 2: D-4'-Phosphopantothenate => (R)-4'-Phosphopantothenoyl-L-cysteine. ATP + D-4'-Phosphopantothenate + L-Cysteine <=> AMP + Diphosphate + (R)-4'-Phosphopantothenoyl-L-cysteine (R04230, EC 6.3.2.51). Catalysed by phosphopantothenate---cysteine ligase (ATP): PPCS (118675940).
Step 3: (R)-4'-Phosphopantothenoyl-L-cysteine => Pantetheine 4'-phosphate. (R)-4'-Phosphopantothenoyl-L-cysteine <=> Pantetheine 4'-phosphate + CO2 (R03269, EC 4.1.1.36). Catalysed by phosphopantothenoylcysteine decarboxylase: PPCDC (118676041).
Step 4: Pantetheine 4'-phosphate => Dephospho-CoA. ATP + Pantetheine 4'-phosphate <=> Diphosphate + Dephospho-CoA (R03035, EC 2.7.7.3). Catalysed by phosphopantetheine adenylyltransferase / dephospho-CoA kinase: COASY (118671494).
Step 5: Dephospho-CoA => CoA. ATP + Dephospho-CoA <=> ADP + CoA (R00130, EC 2.7.1.24). Catalysed by phosphopantetheine adenylyltransferase / dephospho-CoA kinase: COASY.

Molybdenum cofactor biosynthesis, GTP => molybdenum cofactor (module M00880, complete in this genome)
Step 1: GTP => (8S)-3',8-Cyclo-7,8-dihydroguanosine 5'-triphosphate. GTP + S-Adenosyl-L-methionine + Reduced acceptor <=> (8S)-3',8-Cyclo-7,8-dihydroguanosine 5'-triphosphate + 5'-Deoxyadenosine + L-Methionine + Acceptor (R09394, EC 4.1.99.22). Catalysed by GTP 3',8-cyclase / cyclic pyranopterin monophosphate synthase: MOCS1 (118659845).
Step 2: (8S)-3',8-Cyclo-7,8-dihydroguanosine 5'-triphosphate => Precursor Z. (8S)-3',8-Cyclo-7,8-dihydroguanosine 5'-triphosphate + H2O <=> Precursor Z + Diphosphate (R11372, EC 4.6.1.17). Catalysed by GTP 3',8-cyclase / cyclic pyranopterin monophosphate synthase: MOCS1.
Step 3: Precursor Z => Molybdopterin. Precursor Z + 2 Thiocarboxy-[sulfur-carrier protein] <=> Molybdopterin + 2 Sulfur-carrier protein (R09395, EC 2.8.1.12). Catalysed by molybdopterin synthase catalytic subunit: MOCS2 (118656447).
Step 4: Molybdopterin => Adenylated molybdopterin. ATP + Molybdopterin <=> Diphosphate + Adenylated molybdopterin (R09726, EC 2.7.7.75). Catalysed by gephyrin: GPHN (118656655).
Step 5: Adenylated molybdopterin => Molybdoenzyme molybdenum cofactor. Adenylated molybdopterin + Molybdate <=> Molybdoenzyme molybdenum cofactor + AMP + H2O (R09735, EC 2.10.1.1). Catalysed by gephyrin: GPHN.

Lipoic acid biosynthesis, animals and bacteria, octanoyl-ACP => dihydrolipoyl-H => dihydrolipoyl-E2 (module M00883, complete in this genome)
Step 1: Octanoyl-[acp] => [Glycine cleavage system H]-N6-octanoyl-L-lysine. Octanoyl-[acp] + Glycine cleavage system H <=> [Glycine cleavage system H]-N6-octanoyl-L-lysine + Acyl-carrier protein (R12428, EC 2.3.1.181). Catalysed by lipoyl(octanoyl) transferase 2: LIPT2 (118662793).
Step 2: [Glycine cleavage system H]-N6-octanoyl-L-lysine => Dihydrolipoylprotein. [Glycine cleavage system H]-N6-octanoyl-L-lysine + [Fe-S] cluster scaffold protein carrying a [4Fe-4S]2+ cluster + 2 S-Adenosyl-L-methionine + 2 Reduced [2Fe-2S] ferredoxin + 8 H+ <=> Dihydrolipoylprotein + [Fe-S] cluster scaffold protein + 2 Hydrogen sulfide + 4 Fe2+ + 2 L-Methionine + 2 5'-Deoxyadenosine + 2 Oxidized [2Fe-2S] ferredoxin (R12424, EC 2.8.1.8). Catalysed by lipoyl synthase: LIAS (118667847).
Step 3: Dihydrolipoylprotein => Enzyme N6-(dihydrolipoyl)lysine. Dihydrolipoylprotein + Lipoyl-carrier protein E2 <=> Glycine cleavage system H + Enzyme N6-(dihydrolipoyl)lysine (R12432, EC 2.3.1.204). Catalysed by lipoyltransferase 1: LIPT1 (118673477).

Glutathione biosynthesis, glutamate => glutathione (module M00118, complete in this genome)
Step 1: L-Glutamate => gamma-L-Glutamyl-L-cysteine. ATP + L-Glutamate + L-Cysteine <=> ADP + Orthophosphate + gamma-L-Glutamyl-L-cysteine (R00894, EC 6.3.2.2). Catalysed by glutamate---cysteine ligase catalytic subunit: GCLC (118659839); glutamate---cysteine ligase regulatory subunit: GCLM (118675461).
Step 2: gamma-L-Glutamyl-L-cysteine => Glutathione. ATP + gamma-L-Glutamyl-L-cysteine + Glycine <=> ADP + Orthophosphate + Glutathione (R00497, EC 6.3.2.3). Catalysed by glutathione synthase: GSS (118663750).

Ascorbate biosynthesis, animals, glucose-1P => ascorbate (module M00129, partly present)
Step 1: D-Glucose 1-phosphate => UDP-glucose. UTP + D-Glucose 1-phosphate <=> Diphosphate + UDP-glucose (R00289, EC 2.7.7.9). Catalysed by UTP--glucose-1-phosphate uridylyltransferase: UGP2 (118668945).
Step 2: UDP-glucose => UDP-glucuronate. UDP-glucose + H2O + 2 NAD+ <=> UDP-glucuronate + 2 NADH + 2 H+ (R00286, EC 1.1.1.22). Catalysed by UDPglucose 6-dehydrogenase: UGDH (118667784).
Step 3: UDP-glucuronate => beta-D-Glucuronoside. UDP-glucuronate + ROH <=> UDP + beta-D-Glucuronoside (R01383, EC 2.4.1.17). Catalysed by glucuronosyltransferase: STPG2 (118659786), 118661312, 118661314, 118664370, UGT2B4 (118669453), 118669509.
Step 4: beta-D-Glucuronoside => D-Glucuronate. H2O + beta-D-Glucuronoside <=> D-Glucuronate + Alcohol (R01478, EC 3.2.1.31). Catalysed by beta-glucuronidase: GUSB (118657012).
Step 5: D-Glucuronate => L-Gulonate. L-Gulonate + NADP+ <=> D-Glucuronate + NADPH + H+ (R01481, EC 1.1.1.2). Catalysed by alcohol dehydrogenase (NADP+): AKR1A1 (118676698).
Step 6: L-Gulonate => L-Gulono-1,4-lactone. L-Gulono-1,4-lactone + H2O <=> L-Gulonate (R02933, EC 3.1.1.17). Catalysed by gluconolactonase: RGN (118653256).
Step 7: L-Gulono-1,4-lactone => Ascorbate. Reaction R03184 then R00647 or R10053. No gene is listed for this step.

De novo pyrimidine biosynthesis, glutamine (+ PRPP) => UMP (module M00051, partly present)
Step 1: L-Glutamine => Carbamoyl phosphate. 2 ATP + L-Glutamine + HCO3- + H2O <=> 2 ADP + Orthophosphate + L-Glutamate + Carbamoyl phosphate (R00575, EC 6.3.5.5). Catalysed by carbamoyl-phosphate synthase / aspartate carbamoyltransferase / dihydroorotase: CAD (118669180).
Step 2: Carbamoyl phosphate => N-Carbamoyl-L-aspartate. Carbamoyl phosphate + L-Aspartate <=> Orthophosphate + N-Carbamoyl-L-aspartate (R01397, EC 2.1.3.2). Catalysed by carbamoyl-phosphate synthase / aspartate carbamoyltransferase / dihydroorotase: CAD.
Step 3: N-Carbamoyl-L-aspartate => (S)-Dihydroorotate. (S)-Dihydroorotate + H2O <=> N-Carbamoyl-L-aspartate (R01993, EC 3.5.2.3). Catalysed by carbamoyl-phosphate synthase / aspartate carbamoyltransferase / dihydroorotase: CAD.
Step 4: (S)-Dihydroorotate => Orotate. (S)-Dihydroorotate + Quinone <=> Orotate + Hydroquinone (R01868, EC 1.3.5.2). Catalysed by dihydroorotate dehydrogenase: DHODH (118674439).
Step 5: Orotate + 5-Phospho-alpha-D-ribose 1-diphosphate => Orotidine 5'-phosphate. Orotidine 5'-phosphate + Diphosphate <=> Orotate + 5-Phospho-alpha-D-ribose 1-diphosphate (R01870, EC 2.4.2.10). Catalysed by uridine monophosphate synthetase: UMPS (118676367).
Step 6: Orotidine 5'-phosphate => UMP. Orotidine 5'-phosphate <=> UMP + CO2 (R00965, EC 4.1.1.23). Catalysed by uridine monophosphate synthetase: UMPS.

Heme biosynthesis, bacteria, glutamyl-tRNA => coproporphyrin III => heme (module M00926, partly present)
Step 1: L-Glutamyl-tRNA(Glu) => (S)-4-Amino-5-oxopentanoate. Reaction R04109. No gene is listed for this step.
Step 2: (S)-4-Amino-5-oxopentanoate => 5-Aminolevulinate. Reaction R02272. No gene is listed for this step.
Step 3: 5-Aminolevulinate => Porphobilinogen. Reaction R00036 (ALAD), as in step 2 of module M00868.
Step 4: Porphobilinogen => Hydroxymethylbilane. Reaction R00084 (HMBS), as in step 3 of module M00868.
Step 5: Hydroxymethylbilane => Uroporphyrinogen III. Reaction R03165 (UROS), as in step 4 of module M00868.
Step 6: Uroporphyrinogen III => Coproporphyrinogen III. Reaction R03197 (UROD), as in step 5 of module M00868.
Step 7: Coproporphyrinogen III => Coproporphyrin III. Coproporphyrinogen III + 3 Oxygen <=> Coproporphyrin III + 3 Hydrogen peroxide (R04178, EC 1.3.3.15). Catalysed by protoporphyrinogen/coproporphyrinogen III oxidase: PPOX.
Step 8: Coproporphyrin III => Fe-coproporphyrin III. Fe-coproporphyrin III + 2 H+ <=> Coproporphyrin III + Fe2+ (R11329, EC 4.99.1.9). Catalysed by protoporphyrin/coproporphyrin ferrochelatase: FECH.
Step 9: Fe-coproporphyrin III => Heme. Reaction R11522. No gene is listed for this step.

NAD biosynthesis, aspartate => quinolinate => NAD (module M00115, partly present)
Step 1: L-Aspartate => Iminoaspartate. L-Aspartate + NAD+ <=> Iminoaspartate + NADH + H+ (R07410, EC 1.4.1.21). Catalysed by aspartate dehydrogenase: ASPDH (118649299). Alternatively: L-Aspartate + NADP+ <=> Iminoaspartate + NADPH + H+ (R07407, EC 1.4.1.21). Catalysed by aspartate dehydrogenase: ASPDH.
Step 2: Iminoaspartate => Quinolinate. Reaction R04292. No gene is listed for this step.
Step 3: Quinolinate => Nicotinate D-ribonucleotide. Reaction R03348 (QPRT), as in step 7 of module M00912.
Step 4: Nicotinate D-ribonucleotide => Deamino-NAD+. Reaction R03005 (NMNAT3, NMNAT2, NMNAT1), as in step 8 of module M00912.
Step 5: Deamino-NAD+ => NAD+. Reaction R00257 (NADSYN1), as in step 9 of module M00912.

Lipoic acid biosynthesis, plants and bacteria, octanoyl-ACP => dihydrolipoyl-E2/H (module M00881, partly present)
Step 1: Octanoyl-[acp] => [Lipoyl-carrier protein E2]-N6-octanoyl-L-lysine. Octanoyl-[acp] + Lipoyl-carrier protein E2 <=> [Lipoyl-carrier protein E2]-N6-octanoyl-L-lysine + Acyl-carrier protein (R12427, EC 2.3.1.181). Catalysed by lipoyltransferase 1: LIPT1.
Step 2: [Lipoyl-carrier protein E2]-N6-octanoyl-L-lysine => Enzyme N6-(dihydrolipoyl)lysine. [Lipoyl-carrier protein E2]-N6-octanoyl-L-lysine + [Fe-S] cluster scaffold protein carrying a [4Fe-4S]2+ cluster + 2 S-Adenosyl-L-methionine + 2 Reduced [2Fe-2S] ferredoxin + 8 H+ <=> Enzyme N6-(dihydrolipoyl)lysine + [Fe-S] cluster scaffold protein + 2 Hydrogen sulfide + 4 Fe2+ + 2 L-Methionine + 2 5'-Deoxyadenosine + 2 Oxidized [2Fe-2S] ferredoxin (R12423, EC 2.8.1.8). Catalysed by lipoyl synthase: LIAS.
Step 3: From the substrate of step 1: Octanoyl-[acp] => [Glycine cleavage system H]-N6-octanoyl-L-lysine. Reaction R12428 (LIPT2), as in step 1 of module M00883.
Step 4: [Glycine cleavage system H]-N6-octanoyl-L-lysine => Dihydrolipoylprotein. Reaction R12424 (LIAS), as in step 2 of module M00883.

Further reactions
- L-Glutamate => L-Glutamyl-tRNA(Glu). tRNA(Glu) + L-Glutamate + ATP <=> L-Glutamyl-tRNA(Glu) + Diphosphate + AMP (R05578, EC 6.1.1.17). Catalysed by glutamyl-tRNA synthetase: EARS2 (118656412); bifunctional glutamyl/prolyl-tRNA synthetase: EPRS1 (118678753).
- Malonyl-[acp] methyl ester => 3-Ketoglutaryl-[acp] methyl ester. Malonyl-[acp] methyl ester + Malonyl-[acyl-carrier protein] <=> 3-Ketoglutaryl-[acp] methyl ester + CO2 + Acyl-carrier protein (R10115, EC 2.3.1.179). Catalysed by 3-oxoacyl-[acyl-carrier-protein] synthase II: OXSM (118668243).
- Glutaryl-[acp] methyl ester => 3-Ketopimeloyl-[acp] methyl ester. Glutaryl-[acp] methyl ester + Malonyl-[acyl-carrier protein] <=> 3-Ketopimeloyl-[acp] methyl ester + CO2 + Acyl-carrier protein (R10119, EC 2.3.1.179). Catalysed by 3-oxoacyl-[acyl-carrier-protein] synthase II: OXSM.
- Riboflavin => FMN. ATP + Riboflavin <=> ADP + FMN (R00549, EC 2.7.1.26). Catalysed by riboflavin kinase: 118653975, RFK (118667444).
- FMN => FAD. ATP + FMN <=> Diphosphate + FAD (R00161, EC 2.7.7.2). Catalysed by FAD synthetase: FLAD1 (118673361).
- 5-Methoxy-2-methyl-3-(all-trans-polyprenyl)benzene-1,4-diol => 3-Demethylubiquinol. 5-Methoxy-2-methyl-3-(all-trans-polyprenyl)benzene-1,4-diol + Reduced acceptor + Oxygen <=> 3-Demethylubiquinol + Acceptor + H2O (R12067, EC 1.14.99.60). Catalysed by 3-demethoxyubiquinol 3-hydroxylase: COQ7.
- Cob(II)yrinate a,c diamide => Adenosyl cobyrinate a,c diamide. 2 ATP + 2 Cob(II)yrinate a,c diamide + [Reduced NADPH---hemoprotein reductase] <=> 2 Triphosphate + 2 Adenosyl cobyrinate a,c diamide + [Oxidized NADPH---hemoprotein reductase] (R12184, EC 2.5.1.17). Catalysed by cob(I)alamin adenosyltransferase: MMAB (118678202).
- D-Fructose 6-phosphate => D-Mannose 6-phosphate. D-Mannose 6-phosphate <=> D-Fructose 6-phosphate (R00772, EC 5.3.1.8). Catalysed by mannose-6-phosphate isomerase: MPI (118675970).
- D-Mannose 6-phosphate <=> D-Mannose 1-phosphate (R01818, EC 5.4.2.8). Catalysed by phosphomannomutase: PMM1 (118651512), PMM2 (118657040).
- D-Mannose 1-phosphate => GDP-mannose. GTP + D-Mannose 1-phosphate <=> Diphosphate + GDP-mannose (R00885, EC 2.7.7.13). Catalysed by mannose-1-phosphate guanylyltransferase: GMPPA (118661933), GMPPB (118668475).
- Dihydropteroate => Dihydrofolate. ATP + Dihydropteroate + L-Glutamate <=> ADP + Orthophosphate + Dihydrofolate (R02237, EC 6.3.2.17). Catalysed by folylpolyglutamate synthase: FPGS (118667030).
- Dihydrofolate <=> Tetrahydrofolate. Tetrahydrofolate + NAD+ <=> Dihydrofolate + NADH + H+ (R00936, EC 1.5.1.3). Catalysed by dihydrofolate reductase: 118656030, DHFR (118656210), 118678162.
- Dihydrofolate <=> Tetrahydrofolate. Tetrahydrofolate + NADP+ <=> Dihydrofolate + NADPH + H+ (R00939, EC 1.5.1.3). Catalysed by dihydrofolate reductase: 118656030, DHFR, 118678162.
- 2-Oxo-3-hydroxy-4-phosphobutanoate <=> O-Phospho-4-hydroxy-L-threonine. O-Phospho-4-hydroxy-L-threonine + 2-Oxoglutarate <=> 2-Oxo-3-hydroxy-4-phosphobutanoate + L-Glutamate (R05085, EC 2.6.1.52). Catalysed by phosphoserine aminotransferase: PSAT1 (118667434).
- Pyridoxine phosphate => Pyridoxal phosphate. Pyridoxine phosphate + Oxygen <=> Hydrogen peroxide + Pyridoxal phosphate (R00278, EC 1.4.3.5). Catalysed by pyridoxamine 5'-phosphate oxidase: PNPO (118671249).
- Thiamin monophosphate => Thiamine. Thiamin monophosphate + H2O <=> Thiamine + Orthophosphate (R02135, EC 3.1.3.1). Catalysed by alkaline phosphatase: ALPI (118661629), 118662175, ALPL (118677004).
- Thiamine => Thiamin diphosphate. ATP + Thiamine <=> AMP + Thiamin diphosphate (R00619, EC 2.7.6.2). Catalysed by thiamine pyrophosphokinase: TPK1 (118666297).
- L-Valine <=> 3-Methyl-2-oxobutanoic acid. L-Valine + 2-Oxoglutarate <=> 3-Methyl-2-oxobutanoic acid + L-Glutamate (R01214, EC 2.6.1.42). Catalysed by branched-chain amino acid aminotransferase: BCAT1 (118651655), BCAT2 (118655407).
- 3-Aminopropanal => beta-Alanine. 3-Aminopropanal + NAD+ + H2O <=> beta-Alanine + NADH + H+ (R00904, EC 1.2.1.3). Catalysed by aldehyde dehydrogenase (NAD+): ALDH3A2 (118649364), ALDH16A1 (118655366), ALDH1B1 (118667293), ALDH2 (118678500).
- 7,8-Dihydroneopterin 3'-triphosphate => 7,8-Dihydroneopterin. 7,8-Dihydroneopterin 3'-triphosphate + 3 H2O <=> 7,8-Dihydroneopterin + 3 Orthophosphate (R04620, EC 3.1.3.1). Catalysed by alkaline phosphatase: ALPI, 118662175, ALPL.
- Phylloquinol => Vitamin K1 epoxide. Gla protein + Vitamin K1 epoxide + H2O <=> Gla protein precursor + Phylloquinol + CO2 + Oxygen (R05144, EC 4.1.1.90). Catalysed by vitamin K-dependent gamma-carboxylase: GGCX (118668788).
- Vitamin K1 epoxide => Phylloquinone. Phylloquinone + Oxidized dithiothreitol + H2O <=> Vitamin K1 epoxide + Dithiothreitol (R03511, EC 1.17.4.4). Catalysed by vitamin-K-epoxide reductase (warfarin-sensitive): VKORC1 (118656148), VKORC1L1 (118657014).
- Phylloquinone => Phylloquinol. Phylloquinone + NADH + H+ <=> Phylloquinol + NAD+ (R03816, EC 1.6.5.2). Catalysed by NAD(P)H dehydrogenase (quinone): NQO1 (118674375).
- Heme => Heme O. Heme + H2O + trans,trans-Farnesyl diphosphate <=> Heme O + Diphosphate (R07411, EC 2.5.1.141). Catalysed by heme o synthase: 118672203.
- Heme O => Heme A. Heme O + H2O + 2 Acceptor <=> Heme A + 2 Reduced acceptor (R07412, EC 1.17.99.9). Catalysed by heme a synthase: COX15 (118669868).
- GTP => 7,8-Dihydroneopterin 3'-triphosphate. GTP + H2O <=> 7,8-Dihydroneopterin 3'-triphosphate + Formate (R00424, EC 3.5.4.16). Catalysed by GTP cyclohydrolase IA: GCH1 (118655649).
- 7,8-Dihydroneopterin 3'-triphosphate => 6-Pyruvoyltetrahydropterin. 7,8-Dihydroneopterin 3'-triphosphate <=> 6-Pyruvoyltetrahydropterin + Triphosphate (R04286, EC 4.2.3.12). Catalysed by 6-pyruvoyltetrahydropterin/6-carboxytetrahydropterin synthase: PTS (118664357).
- 6-Pyruvoyltetrahydropterin => Tetrahydrobiopterin. Tetrahydrobiopterin + 2 NADP+ <=> 6-Pyruvoyltetrahydropterin + 2 NADPH + 2 H+ (R08208, EC 1.1.1.153). Catalysed by sepiapterin reductase: SPR (118668864).
- Menaquinol => 2,3-Epoxymenaquinone. 2,3-Epoxymenaquinone + Gla protein + H2O <=> Menaquinol + Gla protein precursor + CO2 + Oxygen (R09991, EC 4.1.1.90). Catalysed by vitamin K-dependent gamma-carboxylase: GGCX.
- 2,3-Epoxymenaquinone => Menaquinone. 2,3-Epoxymenaquinone + Dithiothreitol <=> Menaquinone + Oxidized dithiothreitol + H2O (R09992, EC 1.17.4.4). Catalysed by vitamin-K-epoxide reductase (warfarin-sensitive): VKORC1, VKORC1L1.
- Menaquinone => Menaquinol. Menaquinone + H+ + NADH <=> Menaquinol + NAD+ (R02964, EC 1.6.5.2). Catalysed by NAD(P)H dehydrogenase (quinone): NQO1.
- NAD+ => NADP+. ATP + NAD+ <=> ADP + NADP+ (R00104, EC 2.7.1.23). Catalysed by NAD+ kinase: NADK (118655582), NADK2 (118655859), 118667184.
- Dihydrofolate <=> Folate. Dihydrofolate + NAD+ <=> Folate + NADH + H+ (R02235, EC 1.5.1.3). Catalysed by dihydrofolate reductase: 118656030, DHFR, 118678162.
- Folate => Tetrahydrofolate. Tetrahydrofolate + 2 NAD+ <=> Folate + 2 NADH + 2 H+ (R00937, EC 1.5.1.3). Catalysed by dihydrofolate reductase: 118656030, DHFR, 118678162.
- Tetrahydrofolate <=> THF-L-glutamate. ATP + Tetrahydrofolate + L-Glutamate <=> ADP + Orthophosphate + THF-L-glutamate (R00942, EC 6.3.2.17). Catalysed by folylpolyglutamate synthase: FPGS.
- Folate => Tetrahydrofolate. Tetrahydrofolate + 2 NADP+ <=> Folate + 2 NADPH + 2 H+ (R00940, EC 1.5.1.3). Catalysed by dihydrofolate reductase: 118656030, DHFR, 118678162.
- Dihydrofolate <=> Folate. Dihydrofolate + NADP+ <=> Folate + NADPH + H+ (R02236, EC 1.5.1.3). Catalysed by dihydrofolate reductase: 118656030, DHFR, 118678162.
- Enzyme N6-(dihydrolipoyl)lysine <=> Enzyme N6-(lipoyl)lysine. Enzyme N6-(dihydrolipoyl)lysine + NAD+ <=> Enzyme N6-(lipoyl)lysine + NADH + H+ (R07618, EC 1.8.1.4). Catalysed by dihydrolipoyl dehydrogenase: DLD (118665986).
- beta-Carotene => Retinal. beta-Carotene + Oxygen <=> 2 Retinal (R00032, EC 1.13.11.63). Catalysed by beta-carotene 15,15'-dioxygenase: 118671234, BCO1 (118674813).
- Pyridoxal <=> Pyridoxal phosphate. Pyridoxal phosphate + H2O <=> Pyridoxal + Orthophosphate (R00173, EC 3.1.3.74). Catalysed by pyridoxal phosphatase: PDXP (118650382); pyridoxal phosphate phosphatase PHOSPHO2: PHOSPHO2 (118661668).
- Pyridoxal <=> Pyridoxal phosphate. ATP + Pyridoxal <=> ADP + Pyridoxal phosphate (R00174, EC 2.7.1.35). Catalysed by pyridoxine kinase: PDXK (118676869).
- L-Methionine => S-Adenosyl-L-methionine. Orthophosphate + Diphosphate + S-Adenosyl-L-methionine <=> ATP + L-Methionine + H2O (R00177, EC 2.5.1.6). Catalysed by S-adenosylmethionine synthetase: MAT2B (118658324), MAT2A (118668789), MAT1A (118670200).
- Nicotinate => Nicotinate D-ribonucleotide. Nicotinate D-ribonucleotide + Diphosphate + ADP + Orthophosphate <=> Nicotinate + 5-Phospho-alpha-D-ribose 1-diphosphate + ATP + H2O + H+ (R01724, EC 6.3.4.21). Catalysed by nicotinate phosphoribosyltransferase: NAPRT (118653173).
- Cob(I)alamin => Cobamide coenzyme. ATP + Cob(I)alamin <=> Triphosphate + Cobamide coenzyme (R01492, EC 2.5.1.17). Catalysed by cob(I)alamin adenosyltransferase: MMAB.
- Pyridoxine <=> Pyridoxine phosphate. ATP + Pyridoxine <=> ADP + Pyridoxine phosphate (R01909, EC 2.7.1.35). Catalysed by pyridoxine kinase: PDXK.
- Pyridoxine <=> Pyridoxine phosphate. Pyridoxine + Orthophosphate <=> Pyridoxine phosphate + H2O (R01911, EC 3.1.3.74). Catalysed by pyridoxal phosphatase: PDXP; pyridoxal phosphate phosphatase PHOSPHO2: PHOSPHO2.
- Retinol <=> Retinal. Retinol + NAD+ <=> Retinal + NADH + H+ (R02124, EC 1.1.1.105). Catalysed by all-trans-retinol dehydrogenase (NAD+): SDR16C5 (118670855).
- 3-(4-Hydroxyphenyl)pyruvate => Homogentisate. 3-(4-Hydroxyphenyl)pyruvate + Oxygen <=> Homogentisate + CO2 (R02521, EC 1.13.11.27). Catalysed by 4-hydroxyphenylpyruvate dioxygenase: HPD (118678512).
- L-Cysteine => [Enzyme]-S-sulfanylcysteine. [Enzyme]-cysteine + L-Cysteine <=> [Enzyme]-S-sulfanylcysteine + L-Alanine (R07460, EC 2.8.1.7). Catalysed by cysteine desulfurase: NFS1 (118662806), 118676607.
- Retinol <=> Retinal. Retinol + NADP+ <=> Retinal + NADPH + H+ (R08379, EC 1.1.1.300). Catalysed by short-chain dehydrogenase/reductase 3: DHRS3 (118676160); retinol dehydrogenase 11: RDH11 (118656921); retinol dehydrogenase 12: RDH12 (118656932); retinol dehydrogenase 13: RDH13 (118655159).
- 7,8-Dihydrobiopterin => Tetrahydrobiopterin. Tetrahydrobiopterin + NADP+ <=> 7,8-Dihydrobiopterin + NADPH + H+ (R11765, EC 1.5.1.3). Catalysed by dihydrofolate reductase: 118656030, DHFR, 118678162.
- THF-polyglutamate <=> THF-polyglutamate. ATP + THF-polyglutamate(n) + L-Glutamate <=> ADP + Orthophosphate + THF-polyglutamate(n+1) (R04241, EC 6.3.2.17). Catalysed by folylpolyglutamate synthase: FPGS.
- THF-polyglutamate => Tetrahydrofolate. THF-polyglutamate + (n-1) H2O <=> Tetrahydrofolate + (n-1) L-Glutamate (R04242, EC 3.4.19.9). Catalysed by gamma-glutamyl hydrolase: GGH (118670881).

Modules complete in this genome
- Ubiquinone biosynthesis, eukaryotes, 4-hydroxybenzoate + polyprenyl-PP => ubiquinone (M00128)
- Adenine ribonucleotide biosynthesis, IMP => ADP,ATP (M00049)
- Pyrimidine ribonucleotide biosynthesis, UMP => UDP/UTP,CDP/CTP (M00052)
- C1-unit interconversion, eukaryotes (M00141)
- Glutathione biosynthesis, glutamate => glutathione (M00118)
- Coenzyme A biosynthesis, pantothenate => CoA (M00120)
- Heme biosynthesis, animals and fungi, glycine => heme (M00868)
- Tetrahydrobiopterin biosynthesis, GTP => BH4 (M00842)
- Lipoic acid biosynthesis, eukaryotes, octanoyl-ACP => dihydrolipoyl-H (M00882)
- Lipoic acid biosynthesis, animals and bacteria, octanoyl-ACP => dihydrolipoyl-H => dihydrolipoyl-E2 (M00883)
- Molybdenum cofactor biosynthesis, GTP => molybdenum cofactor (M00880)
- NAD biosynthesis, tryptophan => quinolinate => NAD (M00912)
